One subsystem of GCF_022693575.1 (pascalaldo/bigg_models_data), a genome-scale metabolic model of an organism or community that the file does not name: 90 reactions and 84 genes.
The model file names no subsystems; reactions are grouped by the subsystem or pathway that their identifiers have in BiGG, VMH, KEGG or MetaCyc, so a group may be only a fragment of its pathway.

- AMP + ATP ⇌ 2 ADP in the cytosol. Adenylate kinase (EC 2.7.4.3), encoded by CLOINNGCF_022693575_16900.
- AMP + GTP ⇌ ADP + GDP in the cytosol. Adentylate kinase (GTP) (EC 2.7.4.10, 2.7.4.4), encoded by CLOINNGCF_022693575_16900.
- ATP → CAMP + Diphosphate in the cytosol. Adenylate cyclase (EC 4.6.1.1), encoded by CLOINNGCF_022693575_02325 or CLOINNGCF_022693575_05225.
- CAMP + H2O → AMP + H+ in the cytosol. 3',5'-cyclic-nucleotide phosphodiesterase (EC 3.1.4.17, 3.1.4.53), encoded by CLOINNGCF_022693575_04285 or CLOINNGCF_022693575_10780.
- ADPribose + H2O → AMP + 2 H+ + Alpha-D-Ribose 5-phosphate in the cytosol. ADPribose diphosphatase (EC 3.6.1.13), encoded by CLOINNGCF_022693575_01075 or CLOINNGCF_022693575_03395 or CLOINNGCF_022693575_05550.
- ATP + H2O + H+ → ITP + Ammonium in the cytosol. ATP amine hydrolysis (spontaneous) (EC 3.5.4.17, 3.5.4.18), spontaneous (no gene).
- AMP + ITP ⇌ ADP + IDP in the cytosol. Adentylate kinase (ITP), encoded by CLOINNGCF_022693575_16900.
- H2O + ITP → H+ + IMP + Diphosphate in the cytosol. Nucleoside triphosphate pyrophosphorylase (itp) (EC 3.6.1.-, 3.6.1.8, 3.6.1.9), encoded by CLOINNGCF_022693575_05260 or CLOINNGCF_022693575_08755.
- H2O + IMP → Inosine + Phosphate in the cytosol. 5'-nucleotidase (IMP) (EC 3.1.3.5, 3.1.3.99), encoded by CLOINNGCF_022693575_18455.
- H2O + Inosine → Hypoxanthine + D-Ribose in the cytosol. Inosine hydrolase (EC 3.2.2.1, 3.2.2.2, 3.2.2.8), encoded by CLOINNGCF_022693575_14065.
- H2O + Hypoxanthine + Nicotinamide adenine dinucleotide → H+ + Nicotinamide adenine dinucleotide - reduced + Xanthine in the cytosol. Hypoxanthine dehydrogenase (EC 1.17.1.4), encoded by (CLOINNGCF_022693575_16520 and CLOINNGCF_022693575_16525) or (CLOINNGCF_022693575_16520 and CLOINNGCF_022693575_16525 and CLOINNGCF_022693575_16530).
- Phosphate + Xanthosine ⇌ Alpha-D-Ribose 1-phosphate + Xanthine in the cytosol. Purine-nucleoside phosphorylase (Xanthosine) (EC 2.4.2.-, 2.4.2.1), encoded by CLOINNGCF_022693575_03720 or CLOINNGCF_022693575_04085.
- Adenosine + Phosphate ⇌ Adenine + Alpha-D-Ribose 1-phosphate in the cytosol. Purine-nucleoside phosphorylase (Adenosine) (EC 2.4.2.1), encoded by CLOINNGCF_022693575_03720 or CLOINNGCF_022693575_04085 or CLOINNGCF_022693575_14240.
- Adenine + H2O + H+ → Hypoxanthine + Ammonium in the cytosol. Adenine deaminase (EC 3.5.4.2), encoded by CLOINNGCF_022693575_10015 or CLOINNGCF_022693575_13815.
- Hypoxanthine + 5-Phospho-alpha-D-ribose 1-diphosphate → IMP + Diphosphate in the cytosol. Hypoxanthine phosphoribosyltransferase (Hypoxanthine) (EC 2.4.2.8), encoded by CLOINNGCF_022693575_11290.
- Inosine + Phosphate ⇌ Hypoxanthine + Alpha-D-Ribose 1-phosphate in the cytosol. Purine-nucleoside phosphorylase (Inosine) (EC 2.4.2.1, 2.4.2.15), encoded by CLOINNGCF_022693575_03720 or CLOINNGCF_022693575_04085.
- Deoxyinosine + Phosphate ⇌ 2-Deoxy-D-ribose 1-phosphate + Hypoxanthine in the cytosol. Purine-nucleoside phosphorylase (Deoxyinosine) (EC 2.4.2.1, 2.4.2.4), encoded by CLOINNGCF_022693575_03720 or CLOINNGCF_022693575_04085.
- Deoxyuridine + Phosphate ⇌ 2-Deoxy-D-ribose 1-phosphate + Uracil in the cytosol. Deoxyuridine phosphorylase (EC 2.4.2.1, 2.4.2.2, 2.4.2.3, 2.4.2.4), encoded by CLOINNGCF_022693575_03720 or CLOINNGCF_022693575_18710.
- Deoxyadenosine + Phosphate ⇌ 2-Deoxy-D-ribose 1-phosphate + Adenine in the cytosol. Purine-nucleoside phosphorylase (Deoxyadenosine) (EC 2.4.2.1), encoded by CLOINNGCF_022693575_03720 or CLOINNGCF_022693575_04085.
- Deoxyguanosine + Phosphate ⇌ 2-Deoxy-D-ribose 1-phosphate + Guanine in the cytosol. Purine-nucleoside phosphorylase (Deoxyguanosine) (EC 2.4.2.1, 2.4.2.4), encoded by CLOINNGCF_022693575_03720 or CLOINNGCF_022693575_04085.
- Phosphate + Thymidine ⇌ 2-Deoxy-D-ribose 1-phosphate + Thymine in the cytosol. Thymidine phosphorylase (EC 2.4.2.2, 2.4.2.4), encoded by CLOINNGCF_022693575_18710.
- Guanine + H2O + H+ → Ammonium + Xanthine in the cytosol. Guanine deaminase (EC 3.5.4.3), encoded by CLOINNGCF_022693575_13465.
- 5-Phospho-alpha-D-ribose 1-diphosphate + Xanthine → Diphosphate + Xanthosine 5'-phosphate in the cytosol. Xanthine phosphoribosyltransferase (EC 2.4.2.22, 2.4.2.8), encoded by CLOINNGCF_022693575_01260.
- Guanine + 5-Phospho-alpha-D-ribose 1-diphosphate → GMP + Diphosphate in the cytosol. Guanine phosphoribosyltransferase (EC 2.4.2.22, 2.4.2.7, 2.4.2.8), encoded by CLOINNGCF_022693575_11290.
- ATP + GMP ⇌ ADP + GDP in the cytosol. Guanylate kinase (GMP:ATP) (EC 2.7.4.8), encoded by CLOINNGCF_022693575_04720.
- Guanosine + Phosphate ⇌ Guanine + Alpha-D-Ribose 1-phosphate in the cytosol. Purine-nucleoside phosphorylase (Guanosine) (EC 2.4.2.1, 2.4.2.15), encoded by CLOINNGCF_022693575_03720 or CLOINNGCF_022693575_04085.
- Phosphate + Uridine ⇌ Alpha-D-Ribose 1-phosphate + Uracil in the cytosol. Pyrimidine-nucleoside phosphorylase (uracil) (EC 2.4.2.2, 2.4.2.3), encoded by CLOINNGCF_022693575_01575 or CLOINNGCF_022693575_18710.
- 5-Phospho-alpha-D-ribose 1-diphosphate + Uracil → Diphosphate + UMP in the cytosol. Uracil phosphoribosyltransferase (EC 2.4.2.9), encoded by CLOINNGCF_022693575_02060 or CLOINNGCF_022693575_11915.
- H2O + UMP → Phosphate + Uridine in the cytosol. 5'-nucleotidase (UMP) (EC 3.1.3.5), encoded by CLOINNGCF_022693575_03565.
- ATP + Uridine → ADP + H+ + UMP in the cytosol. Uridine kinase  ATPUridine (EC 2.7.1.213, 2.7.1.48), encoded by CLOINNGCF_022693575_00680 or CLOINNGCF_022693575_05320.
- ATP + UMP ⇌ ADP + UDP in the cytosol. UMP kinase (EC 2.7.4.14, 2.7.4.22, 2.7.4.4), encoded by CLOINNGCF_022693575_08310 or CLOINNGCF_022693575_18275.
- GTP + Uridine → GDP + H+ + UMP in the cytosol. Uridine kinase (GTP:Uridine) (EC 2.7.1.48), encoded by CLOINNGCF_022693575_00680 or CLOINNGCF_022693575_05320.
- Adenine + 5-Phospho-alpha-D-ribose 1-diphosphate → AMP + Diphosphate in the cytosol. Adenine phosphoribosyltransferase (EC 2.4.2.7, 2.4.2.8), encoded by CLOINNGCF_022693575_00865.
- Cytidine + H2O + H+ → Ammonium + Uridine in the cytosol. Cytidine deaminase (EC 3.5.4.5), encoded by CLOINNGCF_022693575_18145.
- ATP + Cytidine → ADP + CMP + H+ in the cytosol. ATP:cytidine 5'-phosphotransferase (EC 2.7.1.213, 2.7.1.48), encoded by CLOINNGCF_022693575_00680 or CLOINNGCF_022693575_05320.
- Cytidine + GTP → CMP + GDP + H+ in the cytosol. Cytidine kinase (GTP) (EC 2.7.1.213, 2.7.1.48), encoded by CLOINNGCF_022693575_00680 or CLOINNGCF_022693575_05320.
- ATP + CMP ⇌ ADP + CDP in the cytosol. Cytidylate kinase (CMP) (EC 2.7.4.14, 2.7.4.25), encoded by CLOINNGCF_022693575_18275.
- ATP + CDP ⇌ ADP + CTP in the cytosol. Nucleoside-diphosphate kinase (ATP:CDP) (EC 2.7.4.6), encoded by CLOINNGCF_022693575_00230.
- CTP + H2O → CMP + H+ + Diphosphate in the cytosol. Nucleoside triphosphate pyrophosphorylase (ctp) (EC 3.6.1.65, 3.6.1.8, 3.6.1.9), encoded by CLOINNGCF_022693575_10770 or CLOINNGCF_022693575_16665.
- CTP + Reduced thioredoxin → DCTP + H2O + Oxidized thioredoxin in the cytosol. Ribonucleoside triphosphate reductase  CTP (EC 1.17.4.2), encoded by CLOINNGCF_022693575_02425 or CLOINNGCF_022693575_05810 or CLOINNGCF_022693575_08195.
- DCTP + H2O + H+ → DUTP + Ammonium in the cytosol. DCTP deaminase (EC 3.5.4.13), encoded by CLOINNGCF_022693575_03585.
- DUTP + H2O → DUMP + H+ + Diphosphate in the cytosol. DUTP diphosphatase (EC 3.6.1.-, 3.6.1.23, 3.6.1.9), encoded by CLOINNGCF_022693575_17565.
- DUMP + H2O → Deoxyuridine + Phosphate in the cytosol. 5'-nucleotidase (dUMP) (EC 3.1.3.5, 3.1.3.89), encoded by CLOINNGCF_022693575_03565.
- ATP + Deoxyuridine → ADP + DUMP + H+ in the cytosol. Deoxyuridine kinase (ATP:Deoxyuridine) (EC 2.7.1.145, 2.7.1.21), encoded by CLOINNGCF_022693575_16085.
- ATP + DUMP ⇌ ADP + DUDP in the cytosol. Uridylate kinase (dUMP) (EC 2.7.4.13, 2.7.4.4, 2.7.4.9), encoded by CLOINNGCF_022693575_02385 or CLOINNGCF_022693575_08310 or CLOINNGCF_022693575_16640 or CLOINNGCF_022693575_18275.
- ATP + DUDP ⇌ ADP + DUTP in the cytosol. Nucleoside-diphosphate kinase (ATP:dUDP) (EC 2.7.4.6), encoded by CLOINNGCF_022693575_00230.
- ATP + DCDP ⇌ ADP + DCTP in the cytosol. Nucleoside-diphosphate kinase (ATP:dCDP) (EC 2.7.4.6), encoded by CLOINNGCF_022693575_00230.
- DCTP + H2O → DCMP + H+ + Diphosphate in the cytosol. Nucleoside triphosphate pyrophosphorylase (dctp) (EC 3.6.1.12, 3.6.1.65, 3.6.1.9), encoded by CLOINNGCF_022693575_10770 or CLOINNGCF_022693575_15965 or CLOINNGCF_022693575_16665.
- ATP + DCMP ⇌ ADP + DCDP in the cytosol. Cytidylate kinase (dCMP) (EC 2.7.4.13, 2.7.4.14, 2.7.4.25), encoded by CLOINNGCF_022693575_18275.
- DCMP + H2O → Deoxycytidine + Phosphate in the cytosol. 5'-nucleotidase (dCMP) (EC 3.1.3.5, 3.1.3.89), no gene assigned.
- Deoxycytidine + H2O + H+ → Deoxyuridine + Ammonium in the cytosol. Deoxycytidine deaminase (EC 3.5.4.5), encoded by CLOINNGCF_022693575_03585 or CLOINNGCF_022693575_18145.
- CDP + H+ + Phosphoenolpyruvate → CTP + Pyruvate in the cytosol. Pyruvate kinase(4) (EC 2.7.1.40), encoded by CLOINNGCF_022693575_04490.
- CDP + Reduced thioredoxin → DCDP + H2O + Oxidized thioredoxin in the cytosol. Ribonucleoside-diphosphate reductase (CDP) (EC 1.17.4.1), encoded by CLOINNGCF_022693575_05705 or CLOINNGCF_022693575_06535 or CLOINNGCF_022693575_08195 or CLOINNGCF_022693575_10190 or CLOINNGCF_022693575_15310 or CLOINNGCF_022693575_17145 or (CLOINNGCF_022693575_15315 and CLOINNGCF_022693575_15320).
- ATP + DGMP ⇌ ADP + DGDP in the cytosol. Deoxyguanylate kinase (dGMP:ATP) (EC 2.7.4.12, 2.7.4.13, 2.7.4.8), encoded by CLOINNGCF_022693575_04720.
- ATP + DGDP ⇌ ADP + DGTP in the cytosol. Nucleoside-diphosphate kinase (ATP:dGDP) (EC 2.7.4.6), encoded by CLOINNGCF_022693575_00230.
- DGTP + H2O → Deoxyguanosine + Inorganic triphosphate in the cytosol. Nucleoside triphosphate tripolyhydrolase (EC 3.1.5.1), encoded by CLOINNGCF_022693575_06550.
- 2 GTP → Cyclic diguanosine monophosphate + 2 Diphosphate in the cytosol. Diguanylate cyclase, encoded by CLOINNGCF_022693575_01200 or CLOINNGCF_022693575_03105 or CLOINNGCF_022693575_04280 or CLOINNGCF_022693575_05095 or CLOINNGCF_022693575_05130 or CLOINNGCF_022693575_05500 or CLOINNGCF_022693575_06205 or CLOINNGCF_022693575_06850 or CLOINNGCF_022693575_08655 or CLOINNGCF_022693575_11880 or CLOINNGCF_022693575_12440 or CLOINNGCF_022693575_12445 or CLOINNGCF_022693575_13330 or CLOINNGCF_022693575_14345 or CLOINNGCF_022693575_17585.
- GTP + H2O + H+ → Ammonium + XTP in the cytosol. GTP amine hydrolysis (spontaneous), spontaneous (no gene).
- H2O + XTP → H+ + Diphosphate + Xanthosine 5'-phosphate in the cytosol. Nucleoside triphosphate pyrophosphorylase (xtp) (EC 3.6.1.-, 3.6.1.66), encoded by CLOINNGCF_022693575_05260 or CLOINNGCF_022693575_08755.
- GTP → 3',5'-Cyclic GMP + Diphosphate in the cytosol. Guanylate cyclase (EC 4.6.1.1, 4.6.1.2), encoded by CLOINNGCF_022693575_03105 or CLOINNGCF_022693575_05225 or CLOINNGCF_022693575_06850 or CLOINNGCF_022693575_11070 or CLOINNGCF_022693575_14510 or CLOINNGCF_022693575_17580.
- 3',5'-Cyclic GMP + H2O → GMP + H+ in the cytosol. 3',5'-cyclic-nucleotide phosphodiesterase (EC 3.1.4.17, 3.1.4.35), encoded by CLOINNGCF_022693575_04280 or CLOINNGCF_022693575_04285 or CLOINNGCF_022693575_05645 or CLOINNGCF_022693575_06850 or CLOINNGCF_022693575_10780.
- 5-Phosphoguanylyl(3->5)guanosine + H2O → 2 GMP + H+ in the cytosol. Linear diguanylate phosphodiesterase, encoded by CLOINNGCF_022693575_11070.
- ATP + GDP ⇌ ADP + GTP in the cytosol. Nucleoside-diphosphate kinase (ATP:GDP) (EC 2.7.4.6), encoded by CLOINNGCF_022693575_00230.
- ATP + UDP ⇌ ADP + UTP in the cytosol. Nucleoside-diphosphate kinase (ATP:UDP) (EC 2.7.4.6), encoded by CLOINNGCF_022693575_00230.
- H2O + UTP → H+ + Diphosphate + UMP in the cytosol. Nucleoside triphosphate pyrophosphorylase (utp) (EC 3.6.1.8, 3.6.1.9), encoded by CLOINNGCF_022693575_19235.
- Reduced thioredoxin + UTP → DUTP + H2O + Oxidized thioredoxin in the cytosol. Ribonucleoside triphosphate reductase  UTP (EC 1.17.4.2), encoded by CLOINNGCF_022693575_02425 or CLOINNGCF_022693575_05810 or CLOINNGCF_022693575_08195.
- ATP + H+ + Nicotinate D-ribonucleotide ⇌ Deamino-NAD+ + Diphosphate in the cytosol. Nicotinate-nucleotide adenylyltransferase (EC 2.7.7.1, 2.7.7.18), encoded by CLOINNGCF_022693575_12320.
- AMP + H2O → Adenosine + Phosphate in the cytosol. 5'-nucleotidase (AMP) (EC 3.1.3.5), encoded by CLOINNGCF_022693575_18455.
- Adenosine + ATP → ADP + AMP + H+ in the cytosol. Adenosine kinase (EC 2.7.1.20, 2.7.1.74), encoded by CLOINNGCF_022693575_16900.
- GTP + H2O → GDP + H+ + Phosphate in the cytosol. Nucleoside-triphosphatase (GTP) (EC 3.6.1.15, 3.6.1.5, 3.6.5.1, 3.6.5.2, 3.6.5.3, 3.6.5.4, 3.6.5.5, 3.6.5.6), encoded by CLOINNGCF_022693575_00940 or CLOINNGCF_022693575_13590 or CLOINNGCF_022693575_14940 or CLOINNGCF_022693575_16755 or (CLOINNGCF_022693575_06555 and CLOINNGCF_022693575_16755 and CLOINNGCF_022693575_16760).
- H+ + Phosphoenolpyruvate + UDP → Pyruvate + UTP in the cytosol. Pyruvate kinase(2) (EC 2.7.1.40), encoded by CLOINNGCF_022693575_04490 or CLOINNGCF_022693575_18625.
- GDP + H+ + Phosphoenolpyruvate → GTP + Pyruvate in the cytosol. Pyruvate kinase(3) (EC 2.7.1.40), encoded by CLOINNGCF_022693575_04490.
- ADP + Reduced thioredoxin → DADP + H2O + Oxidized thioredoxin in the cytosol. Ribonucleoside-diphosphate reductase (ADP) (EC 1.17.4.1), encoded by CLOINNGCF_022693575_05705 or CLOINNGCF_022693575_06535 or CLOINNGCF_022693575_08195 or CLOINNGCF_022693575_10190 or CLOINNGCF_022693575_15310 or CLOINNGCF_022693575_17145 or (CLOINNGCF_022693575_15315 and CLOINNGCF_022693575_15320).
- ATP + DAMP ⇌ ADP + DADP in the cytosol. Deoxyadenylate kinase (EC 2.7.4.11, 2.7.4.13, 2.7.4.3), encoded by CLOINNGCF_022693575_16900.
- ATP + DADP ⇌ ADP + DATP in the cytosol. Nucleoside-diphosphate kinase (ATP:dADP) (EC 2.7.4.6), encoded by CLOINNGCF_022693575_00230.
- DATP + H2O + H+ → DITP(4-) + Ammonium in the cytosol. DATP amine hydrolysis (spontaneous), spontaneous (no gene).
- DITP(4-) + H2O → DIDP; 2'-deoxyinosine-5'-diphosphate(3-) + H+ + Phosphate in the cytosol. Nucleoside-triphosphatase (dITP), encoded by CLOINNGCF_022693575_08755.
- DITP(4-) + H2O → DIMP C10H12N4O7P + H+ + Diphosphate in the cytosol. Nucleoside triphosphate pyrophosphorylase (ditp) (EC 3.6.1.-, 3.6.1.66), encoded by CLOINNGCF_022693575_05260 or CLOINNGCF_022693575_08755.
- DIMP C10H12N4O7P + H2O → Deoxyinosine + Phosphate in the cytosol. 5'-nucleotidase (dIMP), no gene assigned.
- DATP + H2O → DAMP + H+ + Diphosphate in the cytosol. Nucleoside triphosphate pyrophosphorylase (datp) (EC 3.6.1.19, 3.6.1.9), encoded by CLOINNGCF_022693575_15965.
- GDP + Reduced thioredoxin → DGDP + H2O + Oxidized thioredoxin in the cytosol. Ribonucleoside-diphosphate reductase (GDP) (EC 1.17.4.1), encoded by CLOINNGCF_022693575_05705 or CLOINNGCF_022693575_06535 or CLOINNGCF_022693575_08195 or CLOINNGCF_022693575_10190 or CLOINNGCF_022693575_15310 or CLOINNGCF_022693575_17145 or (CLOINNGCF_022693575_15315 and CLOINNGCF_022693575_15320).
- Reduced thioredoxin + UDP → DUDP + H2O + Oxidized thioredoxin in the cytosol. Ribonucleoside-diphosphate reductase (UDP) (EC 1.17.4.1), encoded by CLOINNGCF_022693575_05705 or CLOINNGCF_022693575_06535 or CLOINNGCF_022693575_08195 or CLOINNGCF_022693575_10190 or CLOINNGCF_022693575_15310 or CLOINNGCF_022693575_17145 or (CLOINNGCF_022693575_15315 and CLOINNGCF_022693575_15320).
- ATP + Reduced thioredoxin → DATP + H2O + Oxidized thioredoxin in the cytosol. Ribonucleoside triphosphate reductase  ATP (EC 1.17.4.2), encoded by CLOINNGCF_022693575_02425 or CLOINNGCF_022693575_05810 or CLOINNGCF_022693575_08195.
- GTP + Reduced thioredoxin → DGTP + H2O + Oxidized thioredoxin in the cytosol. Ribonucleoside triphosphate reductase  GTP (EC 1.17.4.2), encoded by CLOINNGCF_022693575_02425 or CLOINNGCF_022693575_05810 or CLOINNGCF_022693575_08195.
- H2O + Xanthosine → D-Ribose + Xanthine in the cytosol. Xanthosine hydrolase (EC 3.2.2.1), encoded by CLOINNGCF_022693575_14065.
- ATP + DTMP ⇌ ADP + DTDP in the cytosol. DTMP kinase (EC 2.7.4.12, 2.7.4.13, 2.7.4.9), encoded by CLOINNGCF_022693575_02385.
- ATP + DTDP ⇌ ADP + DTTP in the cytosol. Nucleoside-diphosphate kinase (ATP:dTDP) (EC 2.7.4.6), encoded by CLOINNGCF_022693575_00230.
- DTTP + H2O → DTMP + H+ + Diphosphate in the cytosol. Nucleoside triphosphate pyrophosphorylase (dttp) (EC 3.6.1.19, 3.6.1.9), encoded by CLOINNGCF_022693575_15965 or CLOINNGCF_022693575_19235.
- DTMP + H2O → Phosphate + Thymidine in the cytosol. 5'-nucleotidase (dTMP) (EC 3.1.3.35, 3.1.3.5, 3.1.3.89), encoded by CLOINNGCF_022693575_03565.
- ATP + Thymidine → ADP + DTMP + H+ in the cytosol. Thymidine kinase (ATP:thymidine) (EC 2.7.1.145, 2.7.1.21), encoded by CLOINNGCF_022693575_16085.

Genes: CLOINNGCF_022693575_10015, CLOINNGCF_022693575_13815, CLOINNGCF_022693575_16900, CLOINNGCF_022693575_02325, CLOINNGCF_022693575_05225, CLOINNGCF_022693575_01075, CLOINNGCF_022693575_03395, CLOINNGCF_022693575_05550, CLOINNGCF_022693575_00865, CLOINNGCF_022693575_18145, CLOINNGCF_022693575_00680, CLOINNGCF_022693575_05320, CLOINNGCF_022693575_18275, CLOINNGCF_022693575_03585, CLOINNGCF_022693575_04720, CLOINNGCF_022693575_01200, CLOINNGCF_022693575_03105, CLOINNGCF_022693575_04280, CLOINNGCF_022693575_05095, CLOINNGCF_022693575_05130, CLOINNGCF_022693575_05500, CLOINNGCF_022693575_06205, CLOINNGCF_022693575_06850, CLOINNGCF_022693575_08655, CLOINNGCF_022693575_11880, CLOINNGCF_022693575_12440, CLOINNGCF_022693575_12445, CLOINNGCF_022693575_13330, CLOINNGCF_022693575_14345, CLOINNGCF_022693575_17585, CLOINNGCF_022693575_02385, CLOINNGCF_022693575_16085, CLOINNGCF_022693575_03720, CLOINNGCF_022693575_18710, CLOINNGCF_022693575_17565, CLOINNGCF_022693575_11070, CLOINNGCF_022693575_14510, CLOINNGCF_022693575_17580, CLOINNGCF_022693575_13465, CLOINNGCF_022693575_11290, CLOINNGCF_022693575_16520, CLOINNGCF_022693575_16525, CLOINNGCF_022693575_16530, CLOINNGCF_022693575_14065, CLOINNGCF_022693575_00230, CLOINNGCF_022693575_12320, CLOINNGCF_022693575_03565, CLOINNGCF_022693575_18455, CLOINNGCF_022693575_08755, CLOINNGCF_022693575_00940, CLOINNGCF_022693575_13590, CLOINNGCF_022693575_14940, CLOINNGCF_022693575_16755, CLOINNGCF_022693575_06555, CLOINNGCF_022693575_16760, CLOINNGCF_022693575_05260, CLOINNGCF_022693575_10770, CLOINNGCF_022693575_15965, CLOINNGCF_022693575_16665, CLOINNGCF_022693575_19235, CLOINNGCF_022693575_06550, CLOINNGCF_022693575_04285, CLOINNGCF_022693575_10780, CLOINNGCF_022693575_05645, CLOINNGCF_022693575_04085, CLOINNGCF_022693575_14240, CLOINNGCF_022693575_04490, CLOINNGCF_022693575_18625, CLOINNGCF_022693575_01575, CLOINNGCF_022693575_05705, CLOINNGCF_022693575_06535, CLOINNGCF_022693575_08195, CLOINNGCF_022693575_10190, CLOINNGCF_022693575_15310, CLOINNGCF_022693575_17145, CLOINNGCF_022693575_15315, CLOINNGCF_022693575_15320, CLOINNGCF_022693575_02425, CLOINNGCF_022693575_05810, CLOINNGCF_022693575_08310, CLOINNGCF_022693575_02060, CLOINNGCF_022693575_11915, CLOINNGCF_022693575_16640, CLOINNGCF_022693575_01260

Subsystem: Nucleotide Salvage Pathway